Pathway: Biosynthesis of secondary metabolites - Endosymbiont of Rhynchophorus ferrugineus
KEGG pathway eor01110
Organism: Endosymbiont of Rhynchophorus ferrugineus (Prokaryotes > Bacteria > other Gammaproteobacteria > Nardonella)
Projected from a reference pathway through KEGG orthologs, so not all of it need apply to this organism.
Only part of this genome's gene assignments is listed here.
Class: Pathway map

Shikimate pathway, phosphoenolpyruvate + erythrose-4P => chorismate (module M00022, complete in this genome)
Step 1: Phosphoenolpyruvate + D-Erythrose 4-phosphate <=> 2-Dehydro-3-deoxy-D-arabino-heptonate 7-phosphate. Phosphoenolpyruvate + D-Erythrose 4-phosphate + H2O <=> 2-Dehydro-3-deoxy-D-arabino-heptonate 7-phosphate + Orthophosphate (R01826, EC 2.5.1.54). Catalysed by 3-deoxy-7-phosphoheptulonate synthase: aroF (NARRFE1_02050).
Step 2: 2-Dehydro-3-deoxy-D-arabino-heptonate 7-phosphate <=> 3-Dehydroquinate. 2-Dehydro-3-deoxy-D-arabino-heptonate 7-phosphate <=> 3-Dehydroquinate + Orthophosphate (R03083, EC 4.2.3.4). Catalysed by 3-dehydroquinate synthase: aroB (NARRFE1_02090).
Step 3: 3-Dehydroquinate <=> 3-Dehydroshikimate. 3-Dehydroquinate <=> 3-Dehydroshikimate + H2O (R03084, EC 4.2.1.10). Catalysed by 3-dehydroquinate dehydratase II: aroQ (NARRFE1_01290).
Step 4: 3-Dehydroshikimate <=> Shikimate. Shikimate + NADP+ <=> 3-Dehydroshikimate + NADPH + H+ (R02413, EC 1.1.1.25). Catalysed by shikimate dehydrogenase: aroE (NARRFE1_01850).
Step 5: Shikimate <=> Shikimate 3-phosphate. ATP + Shikimate <=> ADP + Shikimate 3-phosphate (R02412, EC 2.7.1.71). Catalysed by shikimate kinase: aroK (NARRFE1_02080).
Step 6: Shikimate 3-phosphate <=> 5-O-(1-Carboxyvinyl)-3-phosphoshikimate. Phosphoenolpyruvate + Shikimate 3-phosphate <=> Orthophosphate + 5-O-(1-Carboxyvinyl)-3-phosphoshikimate (R03460, EC 2.5.1.19). Catalysed by 3-phosphoshikimate 1-carboxyvinyltransferase: aroA (NARRFE1_00070).
Step 7: 5-O-(1-Carboxyvinyl)-3-phosphoshikimate <=> Chorismate. 5-O-(1-Carboxyvinyl)-3-phosphoshikimate <=> Chorismate + Orthophosphate (R01714, EC 4.2.3.5). Catalysed by chorismate synthase: aroC (NARRFE1_01020).

Further reactions
* L-Glutamate <=> L-Glutamyl-tRNA(Glu). tRNA(Glu) + L-Glutamate + ATP <=> L-Glutamyl-tRNA(Glu) + Diphosphate + AMP (R05578, EC 6.1.1.17). Catalysed by glutamyl-tRNA synthetase: gltX (NARRFE1_00580).
* Chorismate <=> Prephenate (R01715, EC 5.4.99.5). Catalysed by chorismate mutase / prephenate dehydrogenase: tyrA (NARRFE1_02060).
* trans,trans-Farnesyl diphosphate <=> di-trans,poly-cis-Undecaprenyl diphosphate. trans,trans-Farnesyl diphosphate + 8 Isopentenyl diphosphate <=> di-trans,poly-cis-Undecaprenyl diphosphate + 8 Diphosphate (R06447, EC 2.5.1.31). Catalysed by undecaprenyl diphosphate synthase: uppS (NARRFE1_01150).
* D-Glyceraldehyde 3-phosphate <=> Glycerone phosphate (R01015, EC 5.3.1.1). Catalysed by triosephosphate isomerase (TIM): tpiA (NARRFE1_00830).
* D-Glyceraldehyde 3-phosphate + D-Fructose 6-phosphate <=> D-Erythrose 4-phosphate + D-Xylulose 5-phosphate. D-Fructose 6-phosphate + D-Glyceraldehyde 3-phosphate <=> D-Erythrose 4-phosphate + D-Xylulose 5-phosphate (R01067, EC 2.2.1.1). Catalysed by transketolase: tktA (NARRFE1_00620).
* D-Glyceraldehyde 3-phosphate + Sedoheptulose 7-phosphate <=> D-Xylulose 5-phosphate + D-Ribose 5-phosphate. Sedoheptulose 7-phosphate + D-Glyceraldehyde 3-phosphate <=> D-Ribose 5-phosphate + D-Xylulose 5-phosphate (R01641, EC 2.2.1.1). Catalysed by transketolase: tktA.
* Prephenate <=> 3-(4-Hydroxyphenyl)pyruvate. Prephenate + NAD+ <=> 3-(4-Hydroxyphenyl)pyruvate + CO2 + NADH + H+ (R01728, EC 1.3.1.12). Catalysed by chorismate mutase / prephenate dehydrogenase: tyrA.
* Aminofructose 6-phosphate <=> Iminoerythrose 4-phosphate. Aminofructose 6-phosphate + D-Ribose 5-phosphate <=> Iminoerythrose 4-phosphate + Sedoheptulose 7-phosphate (R06590, EC 2.2.1.1). Catalysed by transketolase: tktA.
* AMP <=> ADP. ATP + AMP <=> 2 ADP (R00127, EC 2.7.4.3). Catalysed by adenylate kinase: adk (NARRFE1_01000).

Modules complete in this genome
* Shikimate pathway, phosphoenolpyruvate + erythrose-4P => chorismate (M00022)
